iLJ478_20260310_9764 (ranaabarghout/kinGEMs): Threonine and Lysine Metabolism
Organism: Thermotoga maritima MSB8
10 reactions and 9 genes.
The model file names no subsystems; reactions are grouped by the subsystem or pathway that their identifiers have in BiGG, VMH, KEGG or MetaCyc, so a group may be only a fragment of its pathway.

1. Diaminopimelate epimerase, EC 5.1.1.7
   LL-2,6-Diaminoheptanedioate -> Meso-2,6-Diaminoheptanedioate  (cytosol)
   Genes: TM1522

2. Diaminopimelate decarboxylase, EC 4.1.1.20
   Meso-2,6-Diaminoheptanedioate + H+ -> CO2 + L-Lysine  (cytosol)
   Genes: TM1517

3. Aspartate kinase, EC 2.7.2.4
   L-Aspartate + ATP -> 4-Phospho-L-aspartate + ADP  (cytosol)
   Genes: TM1518 or TM0547

4. Homoserine dehydrogenase (NADPH), EC 1.1.1.3
   L-Homoserine + NADP+ -> L-Aspartate 4-semialdehyde + H+ + NADPH  (cytosol)
   Genes: TM0547

5. Dihydrodipicolinate synthase
   L-Aspartate 4-semialdehyde + Pyruvate -> 2,3-Dihydrodipicolinate + 2 H2O + H+  (cytosol)
   Genes: dapA [TM1521]

6. Aspartate-semialdehyde dehydrogenase, EC 1.2.1.11
   L-Aspartate 4-semialdehyde + NADP+ + Phosphate -> 4-Phospho-L-aspartate + H+ + NADPH  (cytosol)
   Genes: TM1523

7. Homoserine kinase, EC 2.7.1.39
   ATP + L-Homoserine -> ADP + H+ + O-Phospho-L-homoserine  (cytosol)
   Genes: TM0545

8. Threonine synthase, EC 4.2.3.1
   H2O + O-Phospho-L-homoserine -> Phosphate + L-Threonine  (cytosol)
   Genes: TM0546

9. Threonine aldolase, EC 4.1.2.5, 4.1.2.48
   L-Threonine -> Acetaldehyde + Glycine  (cytosol)
   Genes: TM1744

10. L-allo-Threonine Aldolase
   L-Allo-threonine -> Acetaldehyde + Glycine  (cytosol)
   Genes: TM1744